A KEGG organism pathway
Organism: Klebsiella aerogenes EA1509E (Prokaryotes > Bacteria > Enterobacteria > Klebsiella)
Projected from a reference pathway through KEGG orthologs, so not all of it need apply to this organism.

Reactions:
* L-Aspartate => L-Asparagine. ATP + L-Aspartate + Ammonia <=> AMP + Diphosphate + L-Asparagine (R00483, EC 6.3.1.1). Catalysed by aspartate--ammonia ligase: CCG32561.
* L-Asparagine => L-Aspartate. L-Asparagine + H2O <=> L-Aspartate + Ammonia (R00485, EC 3.5.1.1). Catalysed by L-asparaginase: CCG29595; L-asparaginase / beta-aspartyl-peptidase: Isoaspartyl (CCG31019).
* 3-Cyano-L-alanine => gamma-Glutamyl-beta-cyanoalanine. 3-Cyano-L-alanine + L-Glutamate <=> gamma-Glutamyl-beta-cyanoalanine + H2O (R03970, EC 2.3.2.2). Catalysed by gamma-glutamyltranspeptidase / glutathione hydrolase: CCG32909.
* 3-Aminopropiononitrile => gamma-Glutamyl-beta-aminopropiononitrile. 3-Aminopropiononitrile + L-Glutamate <=> gamma-Glutamyl-beta-aminopropiononitrile + H2O (R03971, EC 2.3.2.2). Catalysed by gamma-glutamyltranspeptidase / glutathione hydrolase: CCG32909.
* Dhurrin => (S)-4-Hydroxymandelonitrile. Dhurrin + H2O <=> (S)-4-Hydroxymandelonitrile + beta-D-Glucose (R10035, EC 3.2.1.21). Catalysed by beta-glucosidase: CCG29115, CCG29660.
* Glycine <=> L-Serine. 5,10-Methylenetetrahydrofolate + Glycine + H2O <=> Tetrahydrofolate + L-Serine (R00945, EC 2.1.2.1). Catalysed by glycine hydroxymethyltransferase: CCG33954.
* Prunasin => Mandelonitrile. Prunasin + H2O <=> Mandelonitrile + D-Glucose (R02558, EC 3.2.1.21). Catalysed by beta-glucosidase: CCG29115, CCG29660.
* Amygdalin => Prunasin. Prunasin + D-Glucose <=> Amygdalin + H2O (R02985, EC 3.2.1.21). Catalysed by beta-glucosidase: CCG29115, CCG29660.
* Lotaustralin => (2R)-2-Hydroxy-2-methylbutanenitrile. Lotaustralin + H2O <=> (2R)-2-Hydroxy-2-methylbutanenitrile + beta-D-Glucose (R10039, EC 3.2.1.21). Catalysed by beta-glucosidase: CCG29115, CCG29660.
* Linamarin => Acetone cyanohydrin. Linamarin + H2O <=> Acetone cyanohydrin + beta-D-Glucose (R10040, EC 3.2.1.21). Catalysed by beta-glucosidase: CCG29115, CCG29660.

Name of this pathway: Cyanoamino acid metabolism - Klebsiella aerogenes EA1509E
KEGG pathway ear00460
Class: Metabolism > Metabolism of other amino acids
